guanine and guanosine salvage II in an organism or community that the file does not name
Subsystem of EL (cumbof/muODE), a genome-scale metabolic model of an organism or community that the file does not name. It holds 7 reactions and 2 genes.

reaction | equation | compartment | EC | gene rule | PMID
rxn00139_c0: AMP:diphosphate phospho-D-ribosyltransferase | PRPP + Adenine -> H+ + AMP + PPi | cytosol | 2.4.2.8 | CP001726_1_2892 | -
rxn00836_c0: IMP:diphosphate phospho-D-ribosyltransferase | PRPP + HYXN -> H+ + PPi + IMP | cytosol | 2.4.2.8 | CP001726_1_2892 | -
rxn00915_c0: GMP:diphosphate 5-phospho-alpha-D-ribosyltransferase | PRPP + Guanine -> H+ + PPi + GMP | cytosol | 2.4.2.22 | CP001726_1_2892 | -
rxn01544_c0: XMP:pyrophosphate phosphoribosyltransferase | PRPP + XAN -> H+ + PPi + XMP | cytosol | 2.4.2.22 | CP001726_1_2892 or CP001726_1_2963 | -
rxn11765_c0: 6-thioinosine 5'-monophosphate:diphosphate phospho-D-ribosyltransferase | PRPP + Mercaptopurine <-> PPi + 6-Thioinosine 5'-monophosphate | cytosol | 2.4.2.8 | CP001726_1_2892 | -
rxn11766_c0: 6-methylthiopurine 5'-monophosphate ribonucleotide:diphosphate phospho-D-ribosyltransferase | PRPP + 6-Methylmercaptopurine -> PPi + 6-Methylthioinosine-5'-monophosphate | cytosol | 2.4.2.8 | CP001726_1_2892 | -
rxn11773_c0: 6-thioguanosine monophosphate:diphosphate phospho-D-ribosyltransferase | PRPP + Thioguanine <-> PPi + 6-Thioguanosine monophosphate | cytosol | 2.4.2.8 | CP001726_1_2892 | -

Genes: CP001726_1_2892, CP001726_1_2963